AGORA2 Helicobacter pylori Hp A 8: Glutathione metabolism
Organism: Helicobacter pylori Hp A 8
8 reactions and 6 genes.
Reactions are grouped by the subsystem they have in other AGORA2 strains.

reaction | equation | compartment | EC | gene rule | PMID
(5-Glutamyl)-peptide:amino-acid 5-glutamyltransferase | L-3-Cyanoalanine + L-glutamate + H+ <=> gamma-Glutamyl-beta-cyanoalanine + H2O | cytoplasm | 2.3.2.2 | DV54_RS06835 | -
(5-Glutamyl)-peptide:amino-acid 5-glutamyltransferase | L-3-Cyanoalanine + L-glutamate + 2 H+ => gamma-Glutamyl-3-aminopropiononitrile + CO2 + H2O | cytoplasm | 2.3.2.2 | DV54_RS06835 | -
Alanyl Aminopeptidase (Cys-Gly) | L-cysteinylglycine + H2O => L-cysteine + Glycine | cytoplasm | 3.4.11.1, 3.4.11.2, 3.4.11.23, 3.4.13.-, 3.4.13.18 | DV54_RS07760 or DV54_RS04590 | -
Gamma-Glutamylcysteine Synthetase | ATP + L-cysteine + L-glutamate => ADP + gamma-L-Glutamyl-L-cysteine + H+ + phosphate | cytoplasm | 6.3.2.2 | - | -
Glutathione Synthetase | ATP + gamma-L-Glutamyl-L-cysteine + Glycine => ADP + Reduced glutathione + H+ + phosphate | cytoplasm | 6.3.2.3 | - | -
Glutathione:poly(4-glutamyl-cysteinyl)glycine 4-glutamylcysteinyltransferase | (gamma-Glutamylcysteine)n-glycine + Reduced glutathione <=> [Glu(-Cys)]n+1-Gly + Glycine | cytoplasm | - | WP_001254572.1 | -
Gamma-glutamyltransferase | L-cysteinylglycine + L-glutamate => Reduced glutathione + H2O | cytoplasm | 2.3.2.2 | DV54_RS06835 | -
trypanothione:hydroperoxide oxidoreductase | N1,N8-Bis(glutathionyl)spermidine + Hydroperoxide <=> H2O + ROH + Trypanothione disulfide | cytoplasm | - | WP_000961643.1 or WP_000412952.1 | -

Genes: DV54_RS06835, DV54_RS07760, DV54_RS04590, WP_001254572.1, WP_000961643.1, WP_000412952.1